Pentose phosphate pathway in Streptobacillus moniliformis
Subsystem of 34105.52 (emmamglass/PATHGENN), a genome-scale metabolic model of Streptobacillus moniliformis. It holds 13 reactions and 16 genes.
The model file names no subsystems; reactions are grouped by the subsystem or pathway that their identifiers have in BiGG, VMH, KEGG or MetaCyc, so a group may be only a fragment of its pathway.
Identifiers like snu:SPNA45_01674 are KEGG genes, often of other species, which seem to stand in for this genome's matching genes.

- 6-Phospho-D-gluconate + NADP ⇌ CO2 + D-Ribulose5-phosphate + NADPH in the cytosol. Phosphogluconate Dehydrogenase (Decarboxylating) (EC 1.1.1.351, 1.1.1.44), encoded by snu:SPNA45_01674.
- ribose-5-phosphate ⇌ D-Ribulose5-phosphate in the cytosol. 5-phosphoribose isomerase (EC 5.3.1.6), encoded by smf:Smon_0559.
- D-Ribulose5-phosphate ⇌ D-Xylulose5-phosphate in the cytosol. Erythrose-4-Phosphate Epimerase (EC 5.1.3.1), encoded by smf:Smon_1205.
- D-Xylulose5-phosphate + alpha-D-Ribose 5-phosphate ⇌ Glyceraldehyde3-phosphate + Sedoheptulose7-phosphate in the cytosol. Transketolase (EC 2.2.1.1), encoded by smf:Smon_1381 or apv:Apar_0129 or smf:Smon_1146 or smf:Smon_1147 or smf:Smon_1382.
- D-Xylulose5-phosphate + D-Erythrose4-phosphate ⇌ 6-O-phosphonato-beta-D-fructofuranose + Glyceraldehyde3-phosphate in the cytosol. D-Fructose 6-phosphate:D-glyceraldehyde-3-phosphate glycolaldehyde transferase (EC 2.2.1.1), encoded by smf:Smon_1381 or apv:Apar_0129 or smf:Smon_1146 or smf:Smon_1147 or smf:Smon_1382.
- 2-Keto-3-deoxy-6-phosphogluconate ⇌ Pyruvate + Glyceraldehyde3-phosphate in the cytosol. 2-Dehydro-3-Deoxy-D-Gluconate-6-Phosphate D-Glyceraldehyde-3-Phosphate-Lyase (EC 4.1.2.-, 4.1.2.14), encoded by smf:Smon_0116.
- deoxyribose-5-phosphate ⇌ Acetaldehyde + Glyceraldehyde3-phosphate in the cytosol. 2-Deoxy-D-Ribose-5-Phosphate Acetaldehyde-Lyase (D-Glyceraldehyde-3-Phosphate-Forming) (EC 4.1.2.4), encoded by smf:Smon_0509.
- Glyceraldehyde3-phosphate + Sedoheptulose7-phosphate ⇌ D-fructose-6-phosphate + D-Erythrose4-phosphate in the cytosol. Sedoheptulose-7-Phosphate:D-Glyceraldehyde-3-Phosphate Glyceronetransferase (EC 2.2.1.2), no gene assigned.
- ATP + 2-keto-3-deoxygluconate ⇌ 2-Dehydro-3-deoxy-D-galactonate 6-phosphate + ADP + H+ in the cytosol. ATP:2-dehydro-3-deoxy-D-gluconate 6-phosphotransferase (EC 2.7.1.45), encoded by smf:Smon_0115.
- D-Ribose + ATP ⇌ ADP + H+ + ribose-5-phosphate in the cytosol. Ribokinase (EC 2.7.1.15), encoded by smf:Smon_0671 or mbj:KQ51_01759.
- ATP + ribose-5-phosphate ⇌ AMP + H+ + PRPP in the cytosol. 5-phosphoribose pyrophosphorylase (EC 2.7.6.1), encoded by smf:Smon_1439.
- deoxyribose-5-phosphate + ADP + H+ ⇌ Thyminose + ATP in the cytosol. Deoxyribokinase (EC 2.7.1.15), encoded by smf:Smon_0671 or mbj:KQ51_01759.
- Ribose 1-phosphate ⇌ alpha-D-Ribose 5-phosphate in the cytosol. Phosphoglucomutase (EC 5.4.2.2, 5.4.2.7), encoded by smf:Smon_1378 or scou:SCORR_v1c07590.

Genes: smf:Smon_1381, apv:Apar_0129, smf:Smon_1146, smf:Smon_1147, smf:Smon_1382, snu:SPNA45_01674, smf:Smon_0115, smf:Smon_0671, mbj:KQ51_01759, smf:Smon_0559, smf:Smon_0116, smf:Smon_1439, smf:Smon_1378, scou:SCORR_v1c07590, smf:Smon_1205, smf:Smon_0509